One subsystem of AGORA2 Enterococcus faecalis B69486, a genome-scale metabolic model of Enterococcus faecalis B69486, version 2.01: 3 reactions and 1 gene.

- Water + 1D-myo-inositol 1-phosphate(2-) → myo-inositol + hydrogenphosphate in the cytosol. Myo-Inositol 1-Phosphatase (EC 3.1.3.25), encoded by Q99_RS06215.
- Water + 1D-myo-inositol 3-phosphate(2-) → myo-inositol + hydrogenphosphate in the cytosol. Myo-Inositol 3-Phosphatase (EC 3.1.3.25), encoded by Q99_RS06215.
- Water + 1D-myo-inositol 4-phosphate(2-) → myo-inositol + hydrogenphosphate in the cytosol. Myo-Inositol 4-Phosphatase (EC 3.1.3.25), encoded by Q99_RS06215.

Subsystem: Inositol phosphate metabolism